KBase model GCF_000224985.1: genome-scale metabolic model of Ligilactobacillus ruminis ATCC 27782

The model has 975 reactions, 924 metabolites and 517 genes. Metabolites by compartment: cytosol 838, extracellular space 86.
The model file names no subsystems; reactions are grouped by the subsystem or pathway that their identifiers have in BiGG, VMH, KEGG or MetaCyc, so a group may be only a fragment of its pathway.

Subsystems (reactions, genes):
- Reactions with no subsystem: 227, 158
- Glycerophospholipid metabolism: 98, 13
- Exchange and demand reactions: 88, 0
- Transport: 50, 33
- Pyrimidine metabolism: 42, 27
- Purine metabolism: 38, 37
- Transport, Inner Membrane: 30, 35
- Fatty acid biosynthesis: 26, 11
- Porphyrin and chlorophyll metabolism: 20, 2
- Phenylalanine, tyrosine and tryptophan biosynthesis: 19, 16
- Glycolysis / Gluconeogenesis: 17, 23
- Arginine and proline metabolism: 14, 11
- Cysteine and methionine metabolism: 13, 10
- Glycine, serine and threonine metabolism: 13, 14
- Ubiquinone and other terpenoid-quinone biosynthesis: 13, 6
- Pantothenate and CoA biosynthesis: 12, 5
- Alanine, aspartate and glutamate metabolism: 12, 15
- Amino sugar and nucleotide sugar metabolism: 12, 13
- Terpenoid backbone biosynthesis: 11, 9
- Histidine metabolism: 10, 11
- Pentose phosphate pathway: 10, 11
- Starch and sucrose metabolism: 9, 7
- Lysine biosynthesis: 9, 6
- Riboflavin metabolism: 9, 1
- Nicotinate and nicotinamide metabolism: 8, 8
- Valine, leucine and isoleucine degradation: 8, 2
- Peptidoglycan biosynthesis: 7, 4
- Vitamin B6 metabolism: 7, 6
- One carbon pool by folate: 7, 4
- Inorganic Ion Transport and Metabolism: 7, 12
- Galactose metabolism: 7, 10
- Folate biosynthesis: 7, 2
- Streptomycin biosynthesis: 6, 7
- Citrate cycle (TCA cycle): 6, 3
- Pyruvate metabolism: 6, 7
- Alternate Carbon Metabolism: 5, 5
- Thiamine metabolism: 5, 1
- Phenylalanine metabolism: 3, 4
- Fructose and mannose metabolism: 3, 3
- Carbon fixation in photosynthetic organisms: 3, 3
- Propanoate metabolism: 3, 4
- D-Glutamine and D-glutamate metabolism: 3, 3
- Cofactor and Prosthetic Group Biosynthesis: 3, 3
- Methane metabolism: 2, 2
- Glycerolipid metabolism: 2, 4
- Taurine and hypotaurine metabolism: 2, 3
- Inositol phosphate metabolism: 2, 1
- Oxidative Phosphorylation: 2, 2
- Citric Acid Cycle: 2, 1
- Glutathione metabolism: 2, 2
- D-Alanine metabolism: 2, 1
- Transport, extracellular: 2, 1
- Glyoxylate and dicarboxylate metabolism: 2, 1
- Benzoate degradation: 2, 2
- Valine, leucine and isoleucine biosynthesis: 2, 0
- superpathway of chorismate metabolism: 2, 0
- Fatty Acid Degradation: 2, 0
- beta-Alanine metabolism: 2, 0
- Biosynthesis of siderophore group nonribosomal peptides: 1, 1
- S-adenosyl-L-methionine cycle I: 1, 1
- (aminomethyl)phosphonate degradation: 1, 1
- Cysteine Metabolism: 1, 1
- Transport, Vacuolar: 1, 0
- Purine and Pyrimidine Biosynthesis: 1, 1
- poly(ribitol phosphate) wall teichoic acid biosynthesis I (B. subtilis): 1, 1
- glycerol degradation I: 1, 2
- superpathway of phospholipid biosynthesis I (bacteria): 1, 2
- Peptidoglycan Metabolism: 1, 1
- Aminobenzoate degradation: 1, 1
- Synthesis and degradation of ketone bodies: 1, 1
- Pentose and glucuronate interconversions: 1, 1
- Lysine degradation: 1, 0
- rubber biosynthesis: 1, 1
- glycerol degradation V: 1, 4
- heterolactic fermentation: 1, 1
- ATP biosynthesis: 1, 5
- Carbohydrates and related molecules: 1, 3
- superpathway of methylglyoxal degradation: 1, 1
- enterobacterial common antigen biosynthesis: 1, 1
- aerobic respiration I (cytochrome c): 1, 1
- Carbon fixation pathways in prokaryotes: 1, 1
- Lipopolysaccharide Biosynthesis / Recycling: 1, 1
- Channel-type facilitator: 1, 4
- Styrene degradation: 1, 1
- Nucleotide Metabolism: 1, 1
- superpathway of histidine, purine, and pyrimidine biosynthesis: 1, 1
- Transport, Outer Membrane Porin: 1, 1
- Tryptophan metabolism: 1, 1
- sedoheptulose bisphosphate bypass: 1, 1
- pentose phosphate pathway (oxidative branch) I: 1, 1
- Transport, periplasmatic: 1, 6
- L-leucine degradation I: 1, 0
- Valine, leucine, and isoleucine metabolism: 1, 0
- L-lysine biosynthesis I: 1, 0
- Teichoic acid biosynthesis: 1, 0
- superpathway of branched chain amino acid biosynthesis: 1, 0
- Fatty Acid Metabolism: 1, 0

Biomass reaction GramPositiveBiomass auto biomass: 41.2914 ATP + 0.00793966 NAD + 0.00793966 NADP + 0.00793966 CoA + 0.00793966 FAD + 0.00793966 Pyridoxal phosphate + 0.00793966 S-Adenosyl-L-methionine + 0.261005 L-Glutamate + 0.00793966 Heme + 0.00793966 Mn2+ + 0.409331 Glycine + 0.00793966 Zn2+ + 0.267561 L-Alanine + 0.0424026 GTP + 0.323695 L-Lysine + 0.148326 L-Aspartate + 0.00793966 GSH + 0.00793966 Sulfate + 0.193398 L-Arginine + 0.0261242 CTP + 0.261005 L-Glutamine + 0.216753 L-Serine + 0.00793966 TPP + 0.00793966 Cu2+ + 0.113498 L-Methionine + 0.0282247 UTP + 0.00793966 Ca2+ + 0.0544956 L-Tryptophan + 0.176189 L-Phenylalanine + 41.257 H+ + 0.11104 L-Tyrosine + 0.056954 L-Cysteine + 0.00793966 Tetrahydrofolate + 0.00793966 Cl- + 0.34746 L-Leucine + 0.0151845 dATP + 0.00793966 Putrescine + 0.0819482 L-Histidine + 0.161028 L-Proline + 0.148326 L-Asparagine + 0.00793966 Co2+ + 0.307716 L-Valine + 0.186842 L-Threonine + 0.00793966 Calomide + 0.00793966 10-Formyltetrahydrofolate + 0.00793966 K+ + 0.00793966 Riboflavin + 0.0116907 dGTP + 0.00793966 Mg + 0.00793966 Spermidine + 0.270429 L-Isoleucine + 0.00793966 5-Methyltetrahydrofolate + 0.0116907 dCTP + 0.0151845 TTP + 0.00793966 Siroheme + 0.00180606 Bactoprenyl diphosphate + 0.00793966 Fe2+ + 0.00793966 fe3 + 0.00180606 tcam + 0.00793966 ACP + 0.00793966 2-Demethylmenaquinone 8 + 0.00793966 Menaquinone 8 + 0.00858713 phosphatidylethanolamine dioctadecanoyl + 0.00858713 Phosphatidylglycerol dioctadecanoyl + 0.00793966 Ubiquinone-8 + 0.00180606 Peptidoglycan polymer (n subunits) + 0.00180606 glycerol teichoic acid (n=45), linked, unsubstituted + 0.00180606 glycerol teichoic acid (n=45), linked, D-ala substituted + 0.00180606 glycerol teichoic acid (n=45), linked, glucose substituted + 0.00858713 Diisoheptadecanoylphosphatidylethanolamine + 0.00858713 Dianteisoheptadecanoylphosphatidylethanolamine + 0.00858713 Diisoheptadecanoylphosphatidylglycerol + 0.00858713 Dianteisoheptadecanoylphosphatidylglycerol + 0.00180606 Stearoyllipoteichoic acid (n=24), linked, unsubstituted + 0.00180606 Isoheptadecanoyllipoteichoic acid (n=24), linked, unsubstituted + 0.00180606 Anteisoheptadecanoyllipoteichoic acid (n=24), linked, unsubstituted + 0.00180606 Stearoyllipoteichoic acid (n=24), linked, glucose substituted + 0.00180606 Isoheptadecanoyllipoteichoic acid (n=24), linked, glucose substituted + 0.00180606 Anteisoheptadecanoyllipoteichoic acid (n=24), linked, glucose substituted + 0.00180606 Stearoyllipoteichoic acid (n=24), linked, N-acetyl-D-glucosamine + 0.00180606 Isoheptadecanoyllipoteichoic acid (n=24), linked, N-acetyl-D-glucosamine + 0.00180606 Anteisoheptadecanoyllipoteichoic acid (n=24), linked, N-acetyl-D-glucosamine + 0.00180606 Stearoyllipoteichoic acid (n=24), linked, D-alanine substituted + 0.00180606 Isoheptadecanoyllipoteichoic acid (n=24), linked, D-alanine substituted + 0.00180606 Anteisoheptadecanoyllipoteichoic acid (n=24), linked, D-alanine substituted + 0.00858713 Stearoylcardiolipin (B. subtilis) + 0.00858713 Isoheptadecanoylcardiolipin (B. subtilis) + 0.00858713 Anteisoheptadecanoylcardiolipin (B. subtilis) + Protein biosynthesis + DNA replication + RNA transcription => 45.354 H2O + 41.257 ADP + 41.2491 Phosphate + 0.184897 PPi + 0.00793966 Dimethylbenzimidazole + 0.00793966 Cobinamide + Biomass + 0.00793966 apo-ACP + 0.00722423 Peptidoglycan polymer (n-1 subunits)